Thiamine metabolism in Prevotella corporis DSM 18810 = JCM 8529
Subsystem of Prevotella_corporis_DSM_18810 (opencobra/cobratoolbox), a genome-scale metabolic model of Prevotella corporis DSM 18810 = JCM 8529. It holds 8 reactions and 11 genes.

- 5-amino-1-(5-phospho-D-ribosyl)imidazole + H2O → 4-Amino-5-hydroxymethyl-2-methylpyrimidine + glycolaldehyde + 0.5 O2 + phosphate in the cytosol. 4-amino-5-hydroxymethyl-2-methylpyrimidine synthetase, encoded by g.207237.CDS.621.
- 4-Amino-5-hydroxymethyl-2-methylpyrimidine + ATP → 4-Amino-2-methyl-5-phosphomethylpyrimidine + ADP + H+ in the cytosol. hydroxymethylpyrimidine kinase (ATP) (EC 2.7.1.49), encoded by g.207237.CDS.426 or g.207237.CDS.180.
- 4-Amino-2-methyl-5-phosphomethylpyrimidine + ATP → 2-Methyl-4-amino-5-hydroxymethylpyrimidine diphosphate + ADP in the cytosol. phosphomethylpyrimidine kinase (EC 2.7.4.7), encoded by g.207237.CDS.426 or g.207237.CDS.180.
- 2-Methyl-4-amino-5-hydroxymethylpyrimidine diphosphate + 4-Methyl-5-(2-phosphoethyl)-thiazole + H+ → Diphosphate + Thiamin monophosphate in the cytosol. thiamine-phosphate diphosphorylase (EC 2.5.1.3), encoded by g.207237.CDS.920 or g.207237.CDS.347 or g.207237.CDS.1429.
- ATP + Thiamin monophosphate → ADP + Thiamine diphosphate in the cytosol. thiamine-phosphate kinase (EC 2.7.4.16), encoded by g.207237.CDS.2598.
- ATP + L-cysteine + 1-deoxy-D-xylulose 5-phosphate + L-tyrosine → 4-Hydroxy-benzyl alcohol + 4-Methyl-5-(2-phosphoethyl)-thiazole + L-alanine + AMP + CO2 + H2O + H+ + Diphosphate in the cytosol. thiazole phosphate synthesis, encoded by g.207237.CDS.1557 and unknown genes and g.207237.CDS.478.
- ATP + Thiamin → AMP + H+ + Thiamine diphosphate in the cytosol. Thiamin Pyrophosphokinase (Ec 2.7.6.2), encoded by g.207237.CDS.937.
- H2O + Thiamin → 4-Amino-5-hydroxymethyl-2-methylpyrimidine + 4-Methyl-5-(2-hydroxyethyl)-thiazole + H+ in the cytosol. thiaminase (EC 3.5.99.2), encoded by g.207237.CDS.949.

Genes: g.207237.CDS.621, g.207237.CDS.426, g.207237.CDS.180, g.207237.CDS.1557, g.207237.CDS.478, g.207237.CDS.937, g.207237.CDS.949, g.207237.CDS.2598, g.207237.CDS.920, g.207237.CDS.347, g.207237.CDS.1429